Model Exported from COBRA Toolbox (emilpaulitz/PCM), a genome-scale metabolic model of an organism or community that the file does not name: subsystems with one or two reactions

THF recycling
- Adenosine 5-triphosphate + Formate + 5,6,7,8-Tetrahydrofolate => Adenosine 5-diphosphate + Orthophosphate + 10-Formyltetrahydrofolate in the chloroplast. For-THF ligase (EC 6.3.4.3), no gene assigned.

PRPP synthesis
- Adenosine 5-triphosphate + D-Ribose 5-phosphate => Adenosine 5-monophosphate + H+, proton + 5-Phosphoribosyl 1-pyrophosphate in the chloroplast. R5P diphosphokinase (EC 2.7.6.1), encoded by ATCol_0_1G19310 or ATCol_0_1G38370 or ATCol_0_2G40010 or ATCol_0_2G48830.

pyruvate decarboxylation
- (R)-N6-lipoyl-L-lysyl-[protein] + 2-(alpha-Hydroxyethyl)thiamine diphosphate => ThPP, Thiamine pyrophosphate + (R)-N6-(S8-acetyldihydrolipoyl)-L-lysine residue in the chloroplast. Pyr dehydrogenase (EC 1.2.4.1), encoded by ATCol_0_1G10090 or ATCol_0_1G36350 or ATCol_0_2G39250.
- CoA + (R)-N6-(S8-acetyldihydrolipoyl)-L-lysine residue <=> [FA0705] CoA 2:0 [Acetyl coenzyme A] + (R)-N6-dihydrolipoyl-L-lysyl-(protein) in the chloroplast. DHL acetyltransferase (EC 2.3.1.12), encoded by ATCol_0_1G39970 or ATCol_0_3G33850.

lysophosphatidic acid synthesis, chloroplast
- sn-Glycerol 3-phosphate [chloroplast] + [FA0706] 16:0-acp [Hexadecanoyl-[acyl-carrier-protein]] [chloroplast] => holo-[acyl-carrier-protein] [chloroplast] + [GP1005] LPA(16:0/0:0) [chloroplastMembrane]. glycerol 3-phosphate acyltransferase (EC 2.3.1.15), encoded by ATCol_0_1G38200. PMID 16774646.
- sn-Glycerol 3-phosphate [chloroplast] + [FA0706] 18:1(9Z)-acp [Oleoyl-(acyl-carrier-protein)] [chloroplast] => holo-[acyl-carrier-protein] [chloroplast] + [GP1005] LPA(18:1(9Z)/0:0), prokaryotic [chloroplastMembrane]. glycerol 3-phosphate acyltransferase (EC 2.3.1.15), encoded by ATCol_0_1G38200. PMID 16774646.

phosphatidic acid synthesis, chloroplast
- [FA0706] 16:0-acp [Hexadecanoyl-[acyl-carrier-protein]] [chloroplast] + [GP1005] LPA(16:0/0:0) [chloroplastMembrane] => holo-[acyl-carrier-protein] [chloroplast] + [GP1001] PA(16:0/16:0) [chloroplastMembrane]. 1-acyl-sn-glycerol-3-phosphate acyltransferase (EC 2.3.1.n4), no gene assigned. PMID 15169931.
- [FA0706] 16:0-acp [Hexadecanoyl-[acyl-carrier-protein]] [chloroplast] + [GP1005] LPA(18:1(9Z)/0:0), prokaryotic [chloroplastMembrane] => holo-[acyl-carrier-protein] [chloroplast] + [GP1001] PA(18:1(9Z)/16:0), prokaryotic [chloroplastMembrane]. 1-acyl-sn-glycerol-3-phosphate acyltransferase (EC 2.3.1.n4), no gene assigned. PMID 15169931.

CDP-diacylglycerol synthesis, chloroplast
- Cytidine triphosphate [chloroplast] + H+, proton [chloroplast] + [GP1001] PA(18:1(9Z)/16:0), prokaryotic [chloroplastMembrane] => Diphosphate, Pyrophosphate [chloroplast] + [GP1301] CDP-DG(18:1(9Z)/16:0), prokaryotic [chloroplastMembrane]. CDP-diacylglycerol synthase (EC 2.7.7.41), encoded by ATCol_0_2G49470.

phosphatidylglycerophosphate synthesis, chloroplast
- sn-Glycerol 3-phosphate [chloroplast] + [GP1301] CDP-DG(18:1(9Z)/16:0), prokaryotic [chloroplastMembrane] => Cytidine 5-monophosphate [chloroplast] + H+, proton [chloroplast] + [GP0501] PGP(18:1(9Z)/16:0), prokaryotic [chloroplastMembrane]. phosphatidylglycerol-phosphate synthase (EC 2.7.8.5), encoded by ATCol_0_2G43680.

sulfolipid synthesis, eukaryotic pathway
- UDP-6-sulfoquinovose [chloroplast] + [GL0201] DG(16:0/18:2(9Z,12Z)), eukaryotic [chloroplastMembrane] => Uridine diphosphate [chloroplast] + H+, proton [chloroplast] + [GL0501] SQDG(16:0/18:2(9Z,12Z)), eukaryotic [chloroplastMembrane]. sulfoquinovosyl transferase (EC 2.4.1.-), encoded by ATCol_0_5G10200.
- O2, oxygen [chloroplast] + 2 H+, proton [chloroplast] + 2 Reduced ferredoxin [chloroplast] + [GL0501] SQDG(16:0/18:2(9Z,12Z)), eukaryotic [chloroplastMembrane] => 2 H2O, water [chloroplast] + 2 Oxidized ferredoxin [chloroplast] + [GL0501] SQDG(16:0/18:3(9Z,12Z,15Z)), eukaryotic [chloroplastMembrane]. sn-2 acyl-lipid omega-3 desaturase, chloroplastic (EC 1.14.19.35), encoded by ATCol_0_3G19540 or ATCol_0_5G14150. PMID 15545277.

lipid remodeling, heat shock stress
- H2O, water [chloroplast] + [GL0501] MGDG(18:3(9Z,12Z,15Z)/16:3(7Z,10Z,13Z)), prokaryotic [chloroplastMembrane] => H+, proton [chloroplast] + [FA0101] FA 18:3(9Z,12Z,15Z) [chloroplastMembrane] + [GL0401] MGMG(0:0/16:3(7Z,10Z,13Z)) [chloroplast]. heat Inducible Lipase (EC 3.1.1.-), no gene assigned.

Salicylic acid biosynthesis
- 2 H+, proton + Chorismate <=> Isochorismate in the chloroplast. chorismate hydroxymutase (EC 5.4.4.2), encoded by At1g18870 or At1g74710.
- Isochorismate [chloroplast] => Isochorismate [cytosol]. Isochorismate transporter, precursor for SA production, no gene assigned.

MetaCyc:trehalose biosynthesis I
- UDP-Glucose + D-Glucose 6-phosphate => Uridine diphosphate + H+, proton + alpha,alpha'-Trehalose 6-phosphate in the chloroplast. UDP-glucose:D-glucose-6-phosphate 1-alpha-D-glucosyltransferase (EC 2.4.1.15), encoded by Potri.001G139500 or Potri.006G175500 or Potri.015G074000 or Potri.010G104500 or Potri.018G097700 or Potri.008G136500 or Potri.012G078500 or Potri.011G070900 or Potri.003G094500 or Potri.004G061500 or Potri.001G383600 or Potri.011G103900 or Potri.004G064600. Evidence and GPR from Uniprot or BRENDA
- H2O, water + alpha,alpha'-Trehalose 6-phosphate => Orthophosphate + 2 H+, proton + alpha,alpha-Trehalose in the chloroplast. trehalose-6-phosphate phosphohydrolase (EC 3.1.3.12), encoded by A0AAN7RLJ0. Imported from aragem model, gpr from Uniprot

MetaCyc:acetyl-CoA biosynthesis from citrate
- Adenosine 5-triphosphate + CoA + Citrate => Adenosine 5-diphosphate + Orthophosphate + [FA0705] CoA 2:0 [Acetyl coenzyme A] + Oxaloacetate in the chloroplast. acetyl-CoA:oxaloacetate C-acetyltransferase [(pro-S)-carboxymethyl-forming, ADP-phosphorylating] (EC 2.3.3.8), no gene assigned. Imported from aragem model, gpr from Uniprot

Ascorbate and aldarate metabolism
- 2 Glutathione + Dehydroascorbate => Ascorbate + Glutathione disulfide in the chloroplast. glutathione:dehydroascorbate oxidoreductase (EC 1.8.5.1), encoded by At5g16710. Imported from aragem model, gpr from Uniprot
- O2, oxygen + 2 Ascorbate => 2 H2O, water + 2 Dehydroascorbate in the chloroplast. L-ascorbate:oxygen oxidoreductase (EC 1.10.3.3), no gene assigned. Imported from aragem model, gpr from Uniprot

MetaCyc:NADH repair (eukaryotes)
- Adenosine 5-triphosphate + (6S)-6beta-Hydroxy-1,4,5,6-tetrahydronicotinamide-adenine dinucleotide => NADH + Adenosine 5-diphosphate + Orthophosphate + 3 H+, proton in the chloroplast. (6S)-6beta-hydroxy-1,4,5,6-tetrahydronicotinamide-adenine dinucleotide hydro-lyase (ATP-hydrolysing, NADH-forming) (EC 4.2.1.93), encoded by At5g19150. Evidence and GPR from Uniprot or BRENDA

MetaCyc:NADPH repair (eukaryotes)
- Adenosine 5-triphosphate + (6S)-6beta-Hydroxy-1,4,5,6-tetrahydronicotinamide-adenine dinucleotide phosphate => NADPH + Adenosine 5-diphosphate + Orthophosphate + H+, proton in the chloroplast. (6S)-6beta-hydroxy-1,4,5,6-tetrahydronicotinamide-adenine-dinucleotide-phosphate hydro-lyase (ATP-hydrolysing; NADPH-forming) (EC 4.2.1.93), encoded by At5g19150. Evidence and GPR from Uniprot or BRENDA

MetaCyc:urea degradation II
- H2O, water + 2 H+, proton + Urea => CO2, carbon dioxide + 2 Ammonia in the chloroplast. urea amidohydrolase (EC 3.5.1.5), encoded by Potri.008G177900. Evidence and GPR from Uniprot or BRENDA